AGORA2 Acinetobacter baumannii NIPH 290: Thiamine metabolism
Organism: Acinetobacter baumannii NIPH 290
13 reactions and 14 genes.

- 5-amino-1-(5-phospho-D-ribosyl)imidazole + Water → 4-Amino-5-hydroxymethyl-2-methylpyrimidine + glycolaldehyde + 0.5 O2 + hydrogenphosphate in the cytosol. 4-amino-5-hydroxymethyl-2-methylpyrimidine synthetase, encoded by F914_RS22235. MetaNetX MNXR80464.
- 4-Amino-5-hydroxymethyl-2-methylpyrimidine + ATP → 4-Amino-2-methyl-5-phosphomethylpyrimidine + ADP + proton in the cytosol. hydroxymethylpyrimidine kinase (ATP) (EC 2.7.1.49), encoded by F914_RS19680. MetaNetX MNXR2985.
- 4-Amino-2-methyl-5-phosphomethylpyrimidine + ATP → 2-Methyl-4-amino-5-hydroxymethylpyrimidine diphosphate + ADP in the cytosol. phosphomethylpyrimidine kinase (EC 2.7.4.7), encoded by 1217631.3.2946_18.peg. MetaNetX MNXR69768.
- 2-Methyl-4-amino-5-hydroxymethylpyrimidine diphosphate + 4-Methyl-5-(2-phosphoethyl)-thiazole + proton → Diphosphate + Thiamin monophosphate in the cytosol. thiamine-phosphate diphosphorylase (EC 2.5.1.3), encoded by F914_RS10540. MetaNetX MNXR55960.
- ATP + Thiamin monophosphate → ADP + Thiamine diphosphate in the cytosol. thiamine-phosphate kinase (EC 2.7.4.16), encoded by F914_RS05695.
- 2-Methyl-4-amino-5-hydroxymethylpyrimidine diphosphate + 4-Methyl-5-[2-(phosphonooxy)ethyl]-1,3-thiazole-2-carboxylate + 2 proton ⇌ Carbon dioxide + Diphosphate + Thiamin monophosphate in the cytosol. Thiamine-phosphate diphosphorylase, encoded by 1217631.3.1069_5.peg.
- 5-amino-1-(5-phospho-D-ribosyl)imidazole + Water + Nicotinamide adenine dinucleotide → 4-Amino-2-methyl-5-phosphomethylpyrimidine + 2 Formate + 3 proton + Nicotinamide adenine dinucleotide - reduced in the cytosol. 4-amino-2-methyl-5-phosphomethylpyrimidine synthetase, no gene assigned. MetaNetX MNXR68362.
- 5-amino-1-(5-phospho-D-ribosyl)imidazole + S-Adenosyl-L-methionine → 4-Amino-2-methyl-5-phosphomethylpyrimidine + carbon monoxide + 5-Deoxyadenosine + Formate + 2 proton + L-methionine in the cytosol. 4-amino-2-methyl-5-phosphomethylpyrimidine synthetase, encoded by 1217631.3.3455_16.peg.
- Glycine + O2 → Hydrogen peroxide + Iminoglycine in the cytosol. Glycine oxidase (EC 1.4.3.19), encoded by 1217631.3.2870.peg. MetaNetX MNXR94114.
- 1-deoxy-D-xylulose 5-phosphate + Iminoglycine + Thiocarboxy-[ThiS protein] ⇌ 2-[(2R,5Z)-2-Carboxy-4-methylthiazol-5(2H)-ylidene]ethyl phosphate + 2 Water + proton + [ThiS protein] in the cytosol. Thiazole synthase, encoded by 1217631.3.1333.peg.
- Glycine + Water + O2 → glyoxylate + Hydrogen peroxide + Ammonium in the cytosol. Glycine oxidase (EC 1.4.3.19, 1.4.3.3), encoded by F914_RS19285.
- 4-Methyl-5-(2-hydroxyethyl)-thiazole + ATP → 4-Methyl-5-(2-phosphoethyl)-thiazole + ADP + proton in the cytosol. hydroxyethylthiazole kinase (EC 2.7.1.50), encoded by F914_RS13045. MetaNetX MNXR2946.
- ATP + L-cysteine + 1-deoxy-D-xylulose 5-phosphate + L-tyrosine → 4-Hydroxy-benzyl alcohol + 4-Methyl-5-(2-phosphoethyl)-thiazole + L-alanine + AMP + Carbon dioxide + Water + proton + Diphosphate in the cytosol. thiazole phosphate synthesis, encoded by F914_RS11835 and unknown gene and F914_RS11840 and unknown genes and F914_RS16590. MetaNetX MNXR69971.